iML1515_TFA (SchubertP/DeleteriousGenes): Reactions with no subsystem (part 9 of 30)
Organism: Escherichia coli str. K-12 substr. MG1655
5510 reactions and 2 genes.

915. forward use variable for DHDPS (V_FU_DHDPS)
   1000 flux forward coupling for R_DHDPS → 1000 ∆rG' forward coupling for R_DHDPS  (cytosol)

916. transformed Gibbs energy of reaction for DHDPS (V_DRG_DHDPS)
   ∆rG' for R_DHDPS ⇌ ∆rG' forward coupling for R_DHDPS  (cytosol)

917. forward use variable for G1PACT (V_FU_G1PACT)
   1000 flux forward coupling for R_G1PACT → 1000 ∆rG' forward coupling for R_G1PACT  (cytosol)

918. transformed Gibbs energy of reaction for G1PACT (V_DRG_G1PACT)
   ∆rG' for R_G1PACT ⇌ ∆rG' forward coupling for R_G1PACT  (cytosol)

919. forward use variable for GART (V_FU_GART)
   1000 flux forward coupling for R_GART → 1000 ∆rG' forward coupling for R_GART  (cytosol)

920. transformed Gibbs energy of reaction for GART (V_DRG_GART)
   ∆rG' for R_GART ⇌ ∆rG' forward coupling for R_GART  (cytosol)

921. forward use variable for CSND (V_FU_CSND)
   1000 flux forward coupling for R_CSND → 1000 ∆rG' forward coupling for R_CSND  (cytosol)

922. transformed Gibbs energy of reaction for CSND (V_DRG_CSND)
   ∆rG' for R_CSND ⇌ ∆rG' forward coupling for R_CSND  (cytosol)

923. forward use variable for GF6PTA (V_FU_GF6PTA)
   1000 flux forward coupling for R_GF6PTA → 1000 ∆rG' forward coupling for R_GF6PTA  (cytosol)

924. transformed Gibbs energy of reaction for GF6PTA (V_DRG_GF6PTA)
   ∆rG' for R_GF6PTA ⇌ ∆rG' forward coupling for R_GF6PTA  (cytosol)

925. forward use variable for IGPDH (V_FU_IGPDH)
   1000 flux forward coupling for R_IGPDH → 1000 ∆rG' forward coupling for R_IGPDH  (cytosol)

926. transformed Gibbs energy of reaction for IGPDH (V_DRG_IGPDH)
   ∆rG' for R_IGPDH ⇌ ∆rG' forward coupling for R_IGPDH  (cytosol)

927. reverse use variable for PRPPS (V_RU_PRPPS)
   1000 flux reverse coupling for R_PRPPS → 1000 ∆rG' reverse coupling for R_PRPPS + simultaneous use for R_PRPPS  (cytosol)

928. transformed Gibbs energy of reaction for PRPPS (V_DRG_PRPPS)
   ∆rG' for R_PRPPS + ∆rG' reverse coupling for R_PRPPS ⇌ ∆rG' forward coupling for R_PRPPS  (cytosol)

929. forward use variable for PRPPS (V_FU_PRPPS)
   1000 flux forward coupling for R_PRPPS → 1000 ∆rG' forward coupling for R_PRPPS + simultaneous use for R_PRPPS  (cytosol)

930. forward use variable for H2SO (V_FU_H2SO)
   1000 flux forward coupling for R_H2SO → 1000 ∆rG' forward coupling for R_H2SO  (cytosol)

931. transformed Gibbs energy of reaction for H2SO (V_DRG_H2SO)
   ∆rG' for R_H2SO ⇌ ∆rG' forward coupling for R_H2SO  (cytosol)

932. forward use variable for GLUCYS (V_FU_GLUCYS)
   1000 flux forward coupling for R_GLUCYS → 1000 ∆rG' forward coupling for R_GLUCYS  (cytosol)

933. transformed Gibbs energy of reaction for GLUCYS (V_DRG_GLUCYS)
   ∆rG' for R_GLUCYS ⇌ ∆rG' forward coupling for R_GLUCYS  (cytosol)

934. forward use variable for PRATPP (V_FU_PRATPP)
   1000 flux forward coupling for R_PRATPP → 1000 ∆rG' forward coupling for R_PRATPP  (cytosol)

935. transformed Gibbs energy of reaction for PRATPP (V_DRG_PRATPP)
   ∆rG' for R_PRATPP ⇌ ∆rG' forward coupling for R_PRATPP  (cytosol)

936. forward use variable for GLUN (V_FU_GLUN)
   1000 flux forward coupling for R_GLUN → 1000 ∆rG' forward coupling for R_GLUN  (cytosol)

937. transformed Gibbs energy of reaction for GLUN (V_DRG_GLUN)
   ∆rG' for R_GLUN ⇌ ∆rG' forward coupling for R_GLUN  (cytosol)

938. reverse use variable for PRMICI (V_RU_PRMICI)
   1000 flux reverse coupling for R_PRMICI → 1000 ∆rG' reverse coupling for R_PRMICI + simultaneous use for R_PRMICI  (cytosol)

939. transformed Gibbs energy of reaction for PRMICI (V_DRG_PRMICI)
   ∆rG' for R_PRMICI + ∆rG' reverse coupling for R_PRMICI ⇌ ∆rG' forward coupling for R_PRMICI  (cytosol)

940. forward use variable for PRMICI (V_FU_PRMICI)
   1000 flux forward coupling for R_PRMICI → 1000 ∆rG' forward coupling for R_PRMICI + simultaneous use for R_PRMICI  (cytosol)

941. forward use variable for GLUPRT (V_FU_GLUPRT)
   1000 flux forward coupling for R_GLUPRT → 1000 ∆rG' forward coupling for R_GLUPRT  (cytosol)

942. transformed Gibbs energy of reaction for GLUPRT (V_DRG_GLUPRT)
   ∆rG' for R_GLUPRT ⇌ ∆rG' forward coupling for R_GLUPRT  (cytosol)

943. forward use variable for GMPR (V_FU_GMPR)
   1000 flux forward coupling for R_GMPR → 1000 ∆rG' forward coupling for R_GMPR  (cytosol)

944. transformed Gibbs energy of reaction for GMPR (V_DRG_GMPR)
   ∆rG' for R_GMPR ⇌ ∆rG' forward coupling for R_GMPR  (cytosol)

945. reverse use variable for SERAT (V_RU_SERAT)
   1000 flux reverse coupling for R_SERAT → 1000 ∆rG' reverse coupling for R_SERAT + simultaneous use for R_SERAT  (cytosol)

946. transformed Gibbs energy of reaction for SERAT (V_DRG_SERAT)
   ∆rG' for R_SERAT + ∆rG' reverse coupling for R_SERAT ⇌ ∆rG' forward coupling for R_SERAT  (cytosol)

947. forward use variable for SERAT (V_FU_SERAT)
   1000 flux forward coupling for R_SERAT → 1000 ∆rG' forward coupling for R_SERAT + simultaneous use for R_SERAT  (cytosol)

948. forward use variable for CYSS (V_FU_CYSS)
   1000 flux forward coupling for R_CYSS → 1000 ∆rG' forward coupling for R_CYSS  (cytosol)

949. transformed Gibbs energy of reaction for CYSS (V_DRG_CYSS)
   ∆rG' for R_CYSS ⇌ ∆rG' forward coupling for R_CYSS  (cytosol)

950. forward use variable for NADS1 (V_FU_NADS1)
   1000 flux forward coupling for R_NADS1 → 1000 ∆rG' forward coupling for R_NADS1  (cytosol)

951. transformed Gibbs energy of reaction for NADS1 (V_DRG_NADS1)
   ∆rG' for R_NADS1 ⇌ ∆rG' forward coupling for R_NADS1  (cytosol)

952. forward use variable for BPNT (V_FU_BPNT)
   1000 flux forward coupling for R_BPNT → 1000 ∆rG' forward coupling for R_BPNT  (cytosol)

953. reverse use variable for ASPK (V_RU_ASPK)
   1000 flux reverse coupling for R_ASPK → 1000 ∆rG' reverse coupling for R_ASPK + simultaneous use for R_ASPK  (cytosol)

954. transformed Gibbs energy of reaction for ASPK (V_DRG_ASPK)
   ∆rG' for R_ASPK + ∆rG' reverse coupling for R_ASPK ⇌ ∆rG' forward coupling for R_ASPK  (cytosol)

955. forward use variable for ASPK (V_FU_ASPK)
   1000 flux forward coupling for R_ASPK → 1000 ∆rG' forward coupling for R_ASPK + simultaneous use for R_ASPK  (cytosol)

956. reverse use variable for ASAD (V_RU_ASAD)
   1000 flux reverse coupling for R_ASAD → 1000 ∆rG' reverse coupling for R_ASAD + simultaneous use for R_ASAD  (cytosol)

957. transformed Gibbs energy of reaction for ASAD (V_DRG_ASAD)
   ∆rG' for R_ASAD + ∆rG' reverse coupling for R_ASAD ⇌ ∆rG' forward coupling for R_ASAD  (cytosol)

958. forward use variable for ASAD (V_FU_ASAD)
   1000 flux forward coupling for R_ASAD → 1000 ∆rG' forward coupling for R_ASAD + simultaneous use for R_ASAD  (cytosol)

959. forward use variable for DAPDC (V_FU_DAPDC)
   1000 flux forward coupling for R_DAPDC → 1000 ∆rG' forward coupling for R_DAPDC  (cytosol)

960. transformed Gibbs energy of reaction for DAPDC (V_DRG_DAPDC)
   ∆rG' for R_DAPDC ⇌ ∆rG' forward coupling for R_DAPDC  (cytosol)

961. forward use variable for NTRIR2x (V_FU_NTRIR2x)
   1000 flux forward coupling for R_NTRIR2x → 1000 ∆rG' forward coupling for R_NTRIR2x  (cytosol)

962. transformed Gibbs energy of reaction for NTRIR2x (V_DRG_NTRIR2x)
   ∆rG' for R_NTRIR2x ⇌ ∆rG' forward coupling for R_NTRIR2x  (cytosol)

963. reverse use variable for OCBT (V_RU_OCBT)
   1000 flux reverse coupling for R_OCBT → 1000 ∆rG' reverse coupling for R_OCBT + simultaneous use for R_OCBT  (cytosol)

964. transformed Gibbs energy of reaction for OCBT (V_DRG_OCBT)
   ∆rG' for R_OCBT + ∆rG' reverse coupling for R_OCBT ⇌ ∆rG' forward coupling for R_OCBT  (cytosol)

965. forward use variable for OCBT (V_FU_OCBT)
   1000 flux forward coupling for R_OCBT → 1000 ∆rG' forward coupling for R_OCBT + simultaneous use for R_OCBT  (cytosol)

966. reverse use variable for GARFT (V_RU_GARFT)
   1000 flux reverse coupling for R_GARFT → 1000 ∆rG' reverse coupling for R_GARFT + simultaneous use for R_GARFT  (cytosol)

967. transformed Gibbs energy of reaction for GARFT (V_DRG_GARFT)
   ∆rG' for R_GARFT + ∆rG' reverse coupling for R_GARFT ⇌ ∆rG' forward coupling for R_GARFT  (cytosol)

968. forward use variable for GARFT (V_FU_GARFT)
   1000 flux forward coupling for R_GARFT → 1000 ∆rG' forward coupling for R_GARFT + simultaneous use for R_GARFT  (cytosol)

969. forward use variable for GPDDA1 (V_FU_GPDDA1)
   1000 flux forward coupling for R_GPDDA1 → 1000 ∆rG' forward coupling for R_GPDDA1  (cytosol)

970. transformed Gibbs energy of reaction for GPDDA1 (V_DRG_GPDDA1)
   ∆rG' for R_GPDDA1 ⇌ ∆rG' forward coupling for R_GPDDA1  (cytosol)

971. forward use variable for GPDDA2 (V_FU_GPDDA2)
   1000 flux forward coupling for R_GPDDA2 → 1000 ∆rG' forward coupling for R_GPDDA2  (cytosol)

972. transformed Gibbs energy of reaction for GPDDA2 (V_DRG_GPDDA2)
   ∆rG' for R_GPDDA2 ⇌ ∆rG' forward coupling for R_GPDDA2  (cytosol)

973. reverse use variable for PHETA1 (V_RU_PHETA1)
   1000 flux reverse coupling for R_PHETA1 → 1000 ∆rG' reverse coupling for R_PHETA1 + simultaneous use for R_PHETA1  (cytosol)

974. transformed Gibbs energy of reaction for PHETA1 (V_DRG_PHETA1)
   ∆rG' for R_PHETA1 + ∆rG' reverse coupling for R_PHETA1 ⇌ ∆rG' forward coupling for R_PHETA1  (cytosol)

975. forward use variable for PHETA1 (V_FU_PHETA1)
   1000 flux forward coupling for R_PHETA1 → 1000 ∆rG' forward coupling for R_PHETA1 + simultaneous use for R_PHETA1  (cytosol)

976. forward use variable for PPND (V_FU_PPND)
   1000 flux forward coupling for R_PPND → 1000 ∆rG' forward coupling for R_PPND  (cytosol)

977. transformed Gibbs energy of reaction for PPND (V_DRG_PPND)
   ∆rG' for R_PPND ⇌ ∆rG' forward coupling for R_PPND  (cytosol)

978. forward use variable for METAT (V_FU_METAT)
   1000 flux forward coupling for R_METAT → 1000 ∆rG' forward coupling for R_METAT  (cytosol)

979. transformed Gibbs energy of reaction for METAT (V_DRG_METAT)
   ∆rG' for R_METAT ⇌ ∆rG' forward coupling for R_METAT  (cytosol)

980. forward use variable for ASCBPL (V_FU_ASCBPL)
   1000 flux forward coupling for R_ASCBPL → 1000 ∆rG' forward coupling for R_ASCBPL  (cytosol)

981. transformed Gibbs energy of reaction for ASCBPL (V_DRG_ASCBPL)
   ∆rG' for R_ASCBPL ⇌ ∆rG' forward coupling for R_ASCBPL  (cytosol)

982. forward use variable for TRPS1 (V_FU_TRPS1)
   1000 flux forward coupling for R_TRPS1 → 1000 ∆rG' forward coupling for R_TRPS1  (cytosol)

983. transformed Gibbs energy of reaction for TRPS1 (V_DRG_TRPS1)
   ∆rG' for R_TRPS1 ⇌ ∆rG' forward coupling for R_TRPS1  (cytosol)

984. forward use variable for PRAMPC (V_FU_PRAMPC)
   1000 flux forward coupling for R_PRAMPC → 1000 ∆rG' forward coupling for R_PRAMPC  (cytosol)

985. transformed Gibbs energy of reaction for PRAMPC (V_DRG_PRAMPC)
   ∆rG' for R_PRAMPC ⇌ ∆rG' forward coupling for R_PRAMPC  (cytosol)

986. forward use variable for TMPK (V_FU_TMPK)
   1000 flux forward coupling for R_TMPK → 1000 ∆rG' forward coupling for R_TMPK  (cytosol)

987. transformed Gibbs energy of reaction for TMPK (V_DRG_TMPK)
   ∆rG' for R_TMPK ⇌ ∆rG' forward coupling for R_TMPK  (cytosol)

988. forward use variable for HPPPNDO (V_FU_HPPPNDO)
   1000 flux forward coupling for R_HPPPNDO → 1000 ∆rG' forward coupling for R_HPPPNDO  (cytosol)

989. transformed Gibbs energy of reaction for HPPPNDO (V_DRG_HPPPNDO)
   ∆rG' for R_HPPPNDO ⇌ ∆rG' forward coupling for R_HPPPNDO  (cytosol)

990. reverse use variable for MCITL2 (V_RU_MCITL2)
   1000 flux reverse coupling for R_MCITL2 → 1000 ∆rG' reverse coupling for R_MCITL2 + simultaneous use for R_MCITL2  (cytosol)

991. transformed Gibbs energy of reaction for MCITL2 (V_DRG_MCITL2)
   ∆rG' for R_MCITL2 + ∆rG' reverse coupling for R_MCITL2 ⇌ ∆rG' forward coupling for R_MCITL2  (cytosol)

992. forward use variable for MCITL2 (V_FU_MCITL2)
   1000 flux forward coupling for R_MCITL2 → 1000 ∆rG' forward coupling for R_MCITL2 + simultaneous use for R_MCITL2  (cytosol)

993. forward use variable for DXYLK (V_FU_DXYLK)
   1000 flux forward coupling for R_DXYLK → 1000 ∆rG' forward coupling for R_DXYLK  (cytosol)

994. transformed Gibbs energy of reaction for DXYLK (V_DRG_DXYLK)
   ∆rG' for R_DXYLK ⇌ ∆rG' forward coupling for R_DXYLK  (cytosol)

995. forward use variable for MDH3 (V_FU_MDH3)
   1000 flux forward coupling for R_MDH3 → 1000 ∆rG' forward coupling for R_MDH3  (cytosol)

996. transformed Gibbs energy of reaction for MDH3 (V_DRG_MDH3)
   ∆rG' for R_MDH3 ⇌ ∆rG' forward coupling for R_MDH3  (cytosol)

997. forward use variable for SOTA (V_FU_SOTA)
   1000 flux forward coupling for R_SOTA → 1000 ∆rG' forward coupling for R_SOTA  (cytosol)

998. transformed Gibbs energy of reaction for SOTA (V_DRG_SOTA)
   ∆rG' for R_SOTA ⇌ ∆rG' forward coupling for R_SOTA  (cytosol)

999. forward use variable for DHCINDO (V_FU_DHCINDO)
   1000 flux forward coupling for R_DHCINDO → 1000 ∆rG' forward coupling for R_DHCINDO  (cytosol)

1000. transformed Gibbs energy of reaction for DHCINDO (V_DRG_DHCINDO)
   ∆rG' for R_DHCINDO ⇌ ∆rG' forward coupling for R_DHCINDO  (cytosol)

1001. forward use variable for SGSAD (V_FU_SGSAD)
   1000 flux forward coupling for R_SGSAD → 1000 ∆rG' forward coupling for R_SGSAD  (cytosol)

1002. transformed Gibbs energy of reaction for SGSAD (V_DRG_SGSAD)
   ∆rG' for R_SGSAD ⇌ ∆rG' forward coupling for R_SGSAD  (cytosol)

1003. forward use variable for HKNDDH (V_FU_HKNDDH)
   1000 flux forward coupling for R_HKNDDH → 1000 ∆rG' forward coupling for R_HKNDDH  (cytosol)

1004. transformed Gibbs energy of reaction for HKNDDH (V_DRG_HKNDDH)
   ∆rG' for R_HKNDDH ⇌ ∆rG' forward coupling for R_HKNDDH  (cytosol)

1005. forward use variable for HKNTDH (V_FU_HKNTDH)
   1000 flux forward coupling for R_HKNTDH → 1000 ∆rG' forward coupling for R_HKNTDH  (cytosol)

1006. transformed Gibbs energy of reaction for HKNTDH (V_DRG_HKNTDH)
   ∆rG' for R_HKNTDH ⇌ ∆rG' forward coupling for R_HKNTDH  (cytosol)

1007. forward use variable for GLYCK2 (V_FU_GLYCK2)
   1000 flux forward coupling for R_GLYCK2 → 1000 ∆rG' forward coupling for R_GLYCK2  (cytosol)

1008. transformed Gibbs energy of reaction for GLYCK2 (V_DRG_GLYCK2)
   ∆rG' for R_GLYCK2 ⇌ ∆rG' forward coupling for R_GLYCK2  (cytosol)

1009. forward use variable for PTA2 (V_FU_PTA2)
   1000 flux forward coupling for R_PTA2 → 1000 ∆rG' forward coupling for R_PTA2  (cytosol)

1010. transformed Gibbs energy of reaction for PTA2 (V_DRG_PTA2)
   ∆rG' for R_PTA2 ⇌ ∆rG' forward coupling for R_PTA2  (cytosol)

1011. forward use variable for MDH2 (V_FU_MDH2)
   1000 flux forward coupling for R_MDH2 → 1000 ∆rG' forward coupling for R_MDH2  (cytosol)

1012. transformed Gibbs energy of reaction for MDH2 (V_DRG_MDH2)
   ∆rG' for R_MDH2 ⇌ ∆rG' forward coupling for R_MDH2  (cytosol)

1013. reverse use variable for ACOTA (V_RU_ACOTA)
   1000 flux reverse coupling for R_ACOTA → 1000 ∆rG' reverse coupling for R_ACOTA + simultaneous use for R_ACOTA  (cytosol)

1014. transformed Gibbs energy of reaction for ACOTA (V_DRG_ACOTA)
   ∆rG' for R_ACOTA + ∆rG' reverse coupling for R_ACOTA ⇌ ∆rG' forward coupling for R_ACOTA  (cytosol)

1015. forward use variable for ACOTA (V_FU_ACOTA)
   1000 flux forward coupling for R_ACOTA → 1000 ∆rG' forward coupling for R_ACOTA + simultaneous use for R_ACOTA  (cytosol)

1016. forward use variable for GPDDA5 (V_FU_GPDDA5)
   1000 flux forward coupling for R_GPDDA5 → 1000 ∆rG' forward coupling for R_GPDDA5  (cytosol)

1017. transformed Gibbs energy of reaction for GPDDA5 (V_DRG_GPDDA5)
   ∆rG' for R_GPDDA5 ⇌ ∆rG' forward coupling for R_GPDDA5  (cytosol)

1018. forward use variable for PDX5PS (V_FU_PDX5PS)
   1000 flux forward coupling for R_PDX5PS → 1000 ∆rG' forward coupling for R_PDX5PS  (cytosol)

1019. transformed Gibbs energy of reaction for PDX5PS (V_DRG_PDX5PS)
   ∆rG' for R_PDX5PS ⇌ ∆rG' forward coupling for R_PDX5PS  (cytosol)

1020. forward use variable for PPBNGS (V_FU_PPBNGS)
   1000 flux forward coupling for R_PPBNGS → 1000 ∆rG' forward coupling for R_PPBNGS  (cytosol)

1021. transformed Gibbs energy of reaction for PPBNGS (V_DRG_PPBNGS)
   ∆rG' for R_PPBNGS ⇌ ∆rG' forward coupling for R_PPBNGS  (cytosol)

1022. forward use variable for SULR (V_FU_SULR)
   1000 flux forward coupling for R_SULR → 1000 ∆rG' forward coupling for R_SULR  (cytosol)

1023. transformed Gibbs energy of reaction for SULR (V_DRG_SULR)
   ∆rG' for R_SULR ⇌ ∆rG' forward coupling for R_SULR  (cytosol)

1024. forward use variable for MANPGH (V_FU_MANPGH)
   1000 flux forward coupling for R_MANPGH → 1000 ∆rG' forward coupling for R_MANPGH  (cytosol)

1025. transformed Gibbs energy of reaction for MANPGH (V_DRG_MANPGH)
   ∆rG' for R_MANPGH ⇌ ∆rG' forward coupling for R_MANPGH  (cytosol)

1026. forward use variable for URDGLYCD (V_FU_URDGLYCD)
   1000 flux forward coupling for R_URDGLYCD → 1000 ∆rG' forward coupling for R_URDGLYCD  (cytosol)

1027. transformed Gibbs energy of reaction for URDGLYCD (V_DRG_URDGLYCD)
   ∆rG' for R_URDGLYCD ⇌ ∆rG' forward coupling for R_URDGLYCD  (cytosol)

1028. reverse use variable for CBMKr (V_RU_CBMKr)
   1000 flux reverse coupling for R_CBMKr → 1000 ∆rG' reverse coupling for R_CBMKr + simultaneous use for R_CBMKr  (cytosol)

1029. transformed Gibbs energy of reaction for CBMKr (V_DRG_CBMKr)
   ∆rG' for R_CBMKr + ∆rG' reverse coupling for R_CBMKr ⇌ ∆rG' forward coupling for R_CBMKr  (cytosol)

1030. forward use variable for CBMKr (V_FU_CBMKr)
   1000 flux forward coupling for R_CBMKr → 1000 ∆rG' forward coupling for R_CBMKr + simultaneous use for R_CBMKr  (cytosol)

1031. forward use variable for PPNCL2 (V_FU_PPNCL2)
   1000 flux forward coupling for R_PPNCL2 → 1000 ∆rG' forward coupling for R_PPNCL2  (cytosol)

1032. transformed Gibbs energy of reaction for PPNCL2 (V_DRG_PPNCL2)
   ∆rG' for R_PPNCL2 ⇌ ∆rG' forward coupling for R_PPNCL2  (cytosol)

1033. reverse use variable for PRAGSr (V_RU_PRAGSr)
   1000 flux reverse coupling for R_PRAGSr → 1000 ∆rG' reverse coupling for R_PRAGSr + simultaneous use for R_PRAGSr  (cytosol)

1034. transformed Gibbs energy of reaction for PRAGSr (V_DRG_PRAGSr)
   ∆rG' for R_PRAGSr + ∆rG' reverse coupling for R_PRAGSr ⇌ ∆rG' forward coupling for R_PRAGSr  (cytosol)

1035. forward use variable for PRAGSr (V_FU_PRAGSr)
   1000 flux forward coupling for R_PRAGSr → 1000 ∆rG' forward coupling for R_PRAGSr + simultaneous use for R_PRAGSr  (cytosol)

1036. forward use variable for PRFGS (V_FU_PRFGS)
   1000 flux forward coupling for R_PRFGS → 1000 ∆rG' forward coupling for R_PRFGS  (cytosol)

1037. transformed Gibbs energy of reaction for PRFGS (V_DRG_PRFGS)
   ∆rG' for R_PRFGS ⇌ ∆rG' forward coupling for R_PRFGS  (cytosol)

1038. reverse use variable for AMANAPEr (V_RU_AMANAPEr)
   1000 flux reverse coupling for R_AMANAPEr → 1000 ∆rG' reverse coupling for R_AMANAPEr + simultaneous use for R_AMANAPEr  (cytosol)

1039. transformed Gibbs energy of reaction for AMANAPEr (V_DRG_AMANAPEr)
   ∆rG' for R_AMANAPEr + ∆rG' reverse coupling for R_AMANAPEr ⇌ ∆rG' forward coupling for R_AMANAPEr  (cytosol)

1040. forward use variable for AMANAPEr (V_FU_AMANAPEr)
   1000 flux forward coupling for R_AMANAPEr → 1000 ∆rG' forward coupling for R_AMANAPEr + simultaneous use for R_AMANAPEr  (cytosol)

1041. forward use variable for ACM6PH (V_FU_ACM6PH)
   1000 flux forward coupling for R_ACM6PH → 1000 ∆rG' forward coupling for R_ACM6PH  (cytosol)

1042. transformed Gibbs energy of reaction for ACM6PH (V_DRG_ACM6PH)
   ∆rG' for R_ACM6PH ⇌ ∆rG' forward coupling for R_ACM6PH  (cytosol)

1043. reverse use variable for NNATr (V_RU_NNATr)
   1000 flux reverse coupling for R_NNATr → 1000 ∆rG' reverse coupling for R_NNATr + simultaneous use for R_NNATr  (cytosol)

1044. transformed Gibbs energy of reaction for NNATr (V_DRG_NNATr)
   ∆rG' for R_NNATr + ∆rG' reverse coupling for R_NNATr ⇌ ∆rG' forward coupling for R_NNATr  (cytosol)

1045. forward use variable for NNATr (V_FU_NNATr)
   1000 flux forward coupling for R_NNATr → 1000 ∆rG' forward coupling for R_NNATr + simultaneous use for R_NNATr  (cytosol)

1046. forward use variable for CYTDH (V_FU_CYTDH)
   1000 flux forward coupling for R_CYTDH → 1000 ∆rG' forward coupling for R_CYTDH  (cytosol)

1047. transformed Gibbs energy of reaction for CYTDH (V_DRG_CYTDH)
   ∆rG' for R_CYTDH ⇌ ∆rG' forward coupling for R_CYTDH  (cytosol)

1048. forward use variable for ETHAAL (V_FU_ETHAAL)
   1000 flux forward coupling for R_ETHAAL → 1000 ∆rG' forward coupling for R_ETHAAL  (cytosol)

1049. transformed Gibbs energy of reaction for ETHAAL (V_DRG_ETHAAL)
   ∆rG' for R_ETHAAL ⇌ ∆rG' forward coupling for R_ETHAAL  (cytosol)

1050. forward use variable for MAN1PT2 (V_FU_MAN1PT2)
   1000 flux forward coupling for R_MAN1PT2 → 1000 ∆rG' forward coupling for R_MAN1PT2  (cytosol)

1051. transformed Gibbs energy of reaction for MAN1PT2 (V_DRG_MAN1PT2)
   ∆rG' for R_MAN1PT2 ⇌ ∆rG' forward coupling for R_MAN1PT2  (cytosol)

1052. forward use variable for PSERT (V_FU_PSERT)
   1000 flux forward coupling for R_PSERT → 1000 ∆rG' forward coupling for R_PSERT  (cytosol)

1053. transformed Gibbs energy of reaction for PSERT (V_DRG_PSERT)
   ∆rG' for R_PSERT ⇌ ∆rG' forward coupling for R_PSERT  (cytosol)

1054. forward use variable for AP4AH (V_FU_AP4AH)
   1000 flux forward coupling for R_AP4AH → 1000 ∆rG' forward coupling for R_AP4AH  (cytosol)

1055. transformed Gibbs energy of reaction for AP4AH (V_DRG_AP4AH)
   ∆rG' for R_AP4AH ⇌ ∆rG' forward coupling for R_AP4AH  (cytosol)

1056. forward use variable for AP5AH (V_FU_AP5AH)
   1000 flux forward coupling for R_AP5AH → 1000 ∆rG' forward coupling for R_AP5AH  (cytosol)

1057. forward use variable for ADNCYC (V_FU_ADNCYC)
   1000 flux forward coupling for R_ADNCYC → 1000 ∆rG' forward coupling for R_ADNCYC  (cytosol)

1058. transformed Gibbs energy of reaction for ADNCYC (V_DRG_ADNCYC)
   ∆rG' for R_ADNCYC ⇌ ∆rG' forward coupling for R_ADNCYC  (cytosol)

1059. forward use variable for AIRC2 (V_FU_AIRC2)
   1000 flux forward coupling for R_AIRC2 → 1000 ∆rG' forward coupling for R_AIRC2  (cytosol)

1060. transformed Gibbs energy of reaction for AIRC2 (V_DRG_AIRC2)
   ∆rG' for R_AIRC2 ⇌ ∆rG' forward coupling for R_AIRC2  (cytosol)

1061. reverse use variable for GAPD (V_RU_GAPD)
   1000 flux reverse coupling for R_GAPD → 1000 ∆rG' reverse coupling for R_GAPD + simultaneous use for R_GAPD  (cytosol)

1062. transformed Gibbs energy of reaction for GAPD (V_DRG_GAPD)
   ∆rG' for R_GAPD + ∆rG' reverse coupling for R_GAPD ⇌ ∆rG' forward coupling for R_GAPD  (cytosol)

1063. forward use variable for GAPD (V_FU_GAPD)
   1000 flux forward coupling for R_GAPD → 1000 ∆rG' forward coupling for R_GAPD + simultaneous use for R_GAPD  (cytosol)

1064. forward use variable for MI1PP (V_FU_MI1PP)
   1000 flux forward coupling for R_MI1PP → 1000 ∆rG' forward coupling for R_MI1PP  (cytosol)

1065. forward use variable for MCITS (V_FU_MCITS)
   1000 flux forward coupling for R_MCITS → 1000 ∆rG' forward coupling for R_MCITS  (cytosol)

1066. transformed Gibbs energy of reaction for MCITS (V_DRG_MCITS)
   ∆rG' for R_MCITS ⇌ ∆rG' forward coupling for R_MCITS  (cytosol)

1067. reverse use variable for PPAKr (V_RU_PPAKr)
   1000 flux reverse coupling for R_PPAKr → 1000 ∆rG' reverse coupling for R_PPAKr + simultaneous use for R_PPAKr  (cytosol)

1068. transformed Gibbs energy of reaction for PPAKr (V_DRG_PPAKr)
   ∆rG' for R_PPAKr + ∆rG' reverse coupling for R_PPAKr ⇌ ∆rG' forward coupling for R_PPAKr  (cytosol)

1069. forward use variable for PPAKr (V_FU_PPAKr)
   1000 flux forward coupling for R_PPAKr → 1000 ∆rG' forward coupling for R_PPAKr + simultaneous use for R_PPAKr  (cytosol)

1070. forward use variable for HEX1 (V_FU_HEX1)
   1000 flux forward coupling for R_HEX1 → 1000 ∆rG' forward coupling for R_HEX1  (cytosol)

1071. transformed Gibbs energy of reaction for HEX1 (V_DRG_HEX1)
   ∆rG' for R_HEX1 ⇌ ∆rG' forward coupling for R_HEX1  (cytosol)

1072. forward use variable for GND (V_FU_GND)
   1000 flux forward coupling for R_GND → 1000 ∆rG' forward coupling for R_GND  (cytosol)

1073. transformed Gibbs energy of reaction for GND (V_DRG_GND)
   ∆rG' for R_GND ⇌ ∆rG' forward coupling for R_GND  (cytosol)

1074. forward use variable for TAUDO (V_FU_TAUDO)
   1000 flux forward coupling for R_TAUDO → 1000 ∆rG' forward coupling for R_TAUDO  (cytosol)

1075. transformed Gibbs energy of reaction for TAUDO (V_DRG_TAUDO)
   ∆rG' for R_TAUDO ⇌ ∆rG' forward coupling for R_TAUDO  (cytosol)

1076. forward use variable for NTP3 (V_FU_NTP3)
   1000 flux forward coupling for R_NTP3 → 1000 ∆rG' forward coupling for R_NTP3  (cytosol)

1077. transformed Gibbs energy of reaction for NTP3 (V_DRG_NTP3)
   ∆rG' for R_NTP3 ⇌ ∆rG' forward coupling for R_NTP3  (cytosol)

1078. reverse use variable for PPM2 (V_RU_PPM2)
   1000 flux reverse coupling for R_PPM2 → 1000 ∆rG' reverse coupling for R_PPM2 + simultaneous use for R_PPM2  (cytosol)

1079. transformed Gibbs energy of reaction for PPM2 (V_DRG_PPM2)
   ∆rG' for R_PPM2 + ∆rG' reverse coupling for R_PPM2 ⇌ ∆rG' forward coupling for R_PPM2  (cytosol)

1080. forward use variable for PPM2 (V_FU_PPM2)
   1000 flux forward coupling for R_PPM2 → 1000 ∆rG' forward coupling for R_PPM2 + simultaneous use for R_PPM2  (cytosol)

1081. forward use variable for MOAT2 (V_FU_MOAT2)
   1000 flux forward coupling for R_MOAT2 → 1000 ∆rG' forward coupling for R_MOAT2  (cytosol)

1082. transformed Gibbs energy of reaction for MOAT2 (V_DRG_MOAT2)
   ∆rG' for R_MOAT2 ⇌ ∆rG' forward coupling for R_MOAT2  (cytosol)

1083. reverse use variable for G6PDH2r (V_RU_G6PDH2r)
   1000 flux reverse coupling for R_G6PDH2r → 1000 ∆rG' reverse coupling for R_G6PDH2r + simultaneous use for R_G6PDH2r  (cytosol)

1084. transformed Gibbs energy of reaction for G6PDH2r (V_DRG_G6PDH2r)
   ∆rG' for R_G6PDH2r + ∆rG' reverse coupling for R_G6PDH2r ⇌ ∆rG' forward coupling for R_G6PDH2r  (cytosol)

1085. forward use variable for G6PDH2r (V_FU_G6PDH2r)
   1000 flux forward coupling for R_G6PDH2r → 1000 ∆rG' forward coupling for R_G6PDH2r + simultaneous use for R_G6PDH2r  (cytosol)

1086. forward use variable for ME2 (V_FU_ME2)
   1000 flux forward coupling for R_ME2 → 1000 ∆rG' forward coupling for R_ME2  (cytosol)

1087. transformed Gibbs energy of reaction for ME2 (V_DRG_ME2)
   ∆rG' for R_ME2 ⇌ ∆rG' forward coupling for R_ME2  (cytosol)

1088. reverse use variable for ARGSL (V_RU_ARGSL)
   1000 flux reverse coupling for R_ARGSL → 1000 ∆rG' reverse coupling for R_ARGSL + simultaneous use for R_ARGSL  (cytosol)

1089. transformed Gibbs energy of reaction for ARGSL (V_DRG_ARGSL)
   ∆rG' for R_ARGSL + ∆rG' reverse coupling for R_ARGSL ⇌ ∆rG' forward coupling for R_ARGSL  (cytosol)

1090. forward use variable for ARGSL (V_FU_ARGSL)
   1000 flux forward coupling for R_ARGSL → 1000 ∆rG' forward coupling for R_ARGSL + simultaneous use for R_ARGSL  (cytosol)

1091. forward use variable for CBPS (V_FU_CBPS)
   1000 flux forward coupling for R_CBPS → 1000 ∆rG' forward coupling for R_CBPS  (cytosol)

1092. transformed Gibbs energy of reaction for CBPS (V_DRG_CBPS)
   ∆rG' for R_CBPS ⇌ ∆rG' forward coupling for R_CBPS  (cytosol)

1093. forward use variable for GLU5K (V_FU_GLU5K)
   1000 flux forward coupling for R_GLU5K → 1000 ∆rG' forward coupling for R_GLU5K  (cytosol)

1094. transformed Gibbs energy of reaction for GLU5K (V_DRG_GLU5K)
   ∆rG' for R_GLU5K ⇌ ∆rG' forward coupling for R_GLU5K  (cytosol)

1095. forward use variable for IPPS (V_FU_IPPS)
   1000 flux forward coupling for R_IPPS → 1000 ∆rG' forward coupling for R_IPPS  (cytosol)

1096. transformed Gibbs energy of reaction for IPPS (V_DRG_IPPS)
   ∆rG' for R_IPPS ⇌ ∆rG' forward coupling for R_IPPS  (cytosol)

1097. forward use variable for NADH5 (V_FU_NADH5)
   1000 flux forward coupling for R_NADH5 → 1000 ∆rG' forward coupling for R_NADH5  (cytosol)

1098. transformed Gibbs energy of reaction for NADH5 (V_DRG_NADH5)
   ∆rG' for R_NADH5 ⇌ ∆rG' forward coupling for R_NADH5  (cytosol)

1099. forward use variable for MOHMT (V_FU_MOHMT)
   1000 flux forward coupling for R_MOHMT → 1000 ∆rG' forward coupling for R_MOHMT  (cytosol)

1100. transformed Gibbs energy of reaction for MOHMT (V_DRG_MOHMT)
   ∆rG' for R_MOHMT ⇌ ∆rG' forward coupling for R_MOHMT  (cytosol)

1101. forward use variable for MLTG2 (V_FU_MLTG2)
   1000 flux forward coupling for R_MLTG2 → 1000 ∆rG' forward coupling for R_MLTG2  (cytosol)

1102. transformed Gibbs energy of reaction for MLTG2 (V_DRG_MLTG2)
   ∆rG' for R_MLTG2 ⇌ ∆rG' forward coupling for R_MLTG2  (cytosol)

1103. forward use variable for MLTG1 (V_FU_MLTG1)
   1000 flux forward coupling for R_MLTG1 → 1000 ∆rG' forward coupling for R_MLTG1  (cytosol)

1104. transformed Gibbs energy of reaction for MLTG1 (V_DRG_MLTG1)
   ∆rG' for R_MLTG1 ⇌ ∆rG' forward coupling for R_MLTG1  (cytosol)

1105. forward use variable for AMALT3 (V_FU_AMALT3)
   1000 flux forward coupling for R_AMALT3 → 1000 ∆rG' forward coupling for R_AMALT3  (cytosol)

1106. transformed Gibbs energy of reaction for AMALT3 (V_DRG_AMALT3)
   ∆rG' for R_AMALT3 ⇌ ∆rG' forward coupling for R_AMALT3  (cytosol)

1107. reverse use variable for MLTP3 (V_RU_MLTP3)
   1000 flux reverse coupling for R_MLTP3 → 1000 ∆rG' reverse coupling for R_MLTP3 + simultaneous use for R_MLTP3  (cytosol)

1108. transformed Gibbs energy of reaction for MLTP3 (V_DRG_MLTP3)
   ∆rG' for R_MLTP3 + ∆rG' reverse coupling for R_MLTP3 ⇌ ∆rG' forward coupling for R_MLTP3  (cytosol)

1109. forward use variable for MLTP3 (V_FU_MLTP3)
   1000 flux forward coupling for R_MLTP3 → 1000 ∆rG' forward coupling for R_MLTP3 + simultaneous use for R_MLTP3  (cytosol)

1110. forward use variable for SPODM (V_FU_SPODM)
   1000 flux forward coupling for R_SPODM → 1000 ∆rG' forward coupling for R_SPODM  (cytosol)

1111. transformed Gibbs energy of reaction for SPODM (V_DRG_SPODM)
   ∆rG' for R_SPODM ⇌ ∆rG' forward coupling for R_SPODM  (cytosol)

1112. forward use variable for AHCYSNS (V_FU_AHCYSNS)
   1000 flux forward coupling for R_AHCYSNS → 1000 ∆rG' forward coupling for R_AHCYSNS  (cytosol)

1113. transformed Gibbs energy of reaction for AHCYSNS (V_DRG_AHCYSNS)
   ∆rG' for R_AHCYSNS ⇌ ∆rG' forward coupling for R_AHCYSNS  (cytosol)

1114. forward use variable for ACNML (V_FU_ACNML)
   1000 flux forward coupling for R_ACNML → 1000 ∆rG' forward coupling for R_ACNML  (cytosol)

1115. transformed Gibbs energy of reaction for ACNML (V_DRG_ACNML)
   ∆rG' for R_ACNML ⇌ ∆rG' forward coupling for R_ACNML  (cytosol)

1116. forward use variable for TMK (V_FU_TMK)
   1000 flux forward coupling for R_TMK → 1000 ∆rG' forward coupling for R_TMK  (cytosol)

1117. transformed Gibbs energy of reaction for TMK (V_DRG_TMK)
   ∆rG' for R_TMK ⇌ ∆rG' forward coupling for R_TMK  (cytosol)

1118. forward use variable for NTPP4 (V_FU_NTPP4)
   1000 flux forward coupling for R_NTPP4 → 1000 ∆rG' forward coupling for R_NTPP4  (cytosol)

1119. transformed Gibbs energy of reaction for NTPP4 (V_DRG_NTPP4)
   ∆rG' for R_NTPP4 ⇌ ∆rG' forward coupling for R_NTPP4  (cytosol)

1120. forward use variable for GMPS (V_FU_GMPS)
   1000 flux forward coupling for R_GMPS → 1000 ∆rG' forward coupling for R_GMPS  (cytosol)

1121. transformed Gibbs energy of reaction for GMPS (V_DRG_GMPS)
   ∆rG' for R_GMPS ⇌ ∆rG' forward coupling for R_GMPS  (cytosol)

1122. forward use variable for CAT (V_FU_CAT)
   1000 flux forward coupling for R_CAT → 1000 ∆rG' forward coupling for R_CAT  (cytosol)

1123. transformed Gibbs energy of reaction for CAT (V_DRG_CAT)
   ∆rG' for R_CAT ⇌ ∆rG' forward coupling for R_CAT  (cytosol)

1124. forward use variable for UDPGD (V_FU_UDPGD)
   1000 flux forward coupling for R_UDPGD → 1000 ∆rG' forward coupling for R_UDPGD  (cytosol)

1125. transformed Gibbs energy of reaction for UDPGD (V_DRG_UDPGD)
   ∆rG' for R_UDPGD ⇌ ∆rG' forward coupling for R_UDPGD  (cytosol)

1126. reverse use variable for SERASr (V_RU_SERASr)
   1000 flux reverse coupling for R_SERASr → 1000 ∆rG' reverse coupling for R_SERASr + simultaneous use for R_SERASr  (cytosol)

1127. transformed Gibbs energy of reaction for SERASr (V_DRG_SERASr)
   ∆rG' for R_SERASr + ∆rG' reverse coupling for R_SERASr ⇌ ∆rG' forward coupling for R_SERASr  (cytosol)

1128. forward use variable for SERASr (V_FU_SERASr)
   1000 flux forward coupling for R_SERASr → 1000 ∆rG' forward coupling for R_SERASr + simultaneous use for R_SERASr  (cytosol)

1129. forward use variable for GLCRD (V_FU_GLCRD)
   1000 flux forward coupling for R_GLCRD → 1000 ∆rG' forward coupling for R_GLCRD  (cytosol)

1130. transformed Gibbs energy of reaction for GLCRD (V_DRG_GLCRD)
   ∆rG' for R_GLCRD ⇌ ∆rG' forward coupling for R_GLCRD  (cytosol)

1131. forward use variable for PPPNDO (V_FU_PPPNDO)
   1000 flux forward coupling for R_PPPNDO → 1000 ∆rG' forward coupling for R_PPPNDO  (cytosol)

1132. transformed Gibbs energy of reaction for PPPNDO (V_DRG_PPPNDO)
   ∆rG' for R_PPPNDO ⇌ ∆rG' forward coupling for R_PPPNDO  (cytosol)

1133. reverse use variable for 26DAHtex (V_RU_26DAHtex)
   1000 flux reverse coupling for R_26DAHtex → 1000 ∆rG' reverse coupling for R_26DAHtex + simultaneous use for R_26DAHtex  (cytosol)

1134. transformed Gibbs energy of reaction for 26DAHtex (V_DRG_26DAHtex)
   ∆rG' for R_26DAHtex + ∆rG' reverse coupling for R_26DAHtex ⇌ ∆rG' forward coupling for R_26DAHtex  (cytosol)

1135. forward use variable for 26DAHtex (V_FU_26DAHtex)
   1000 flux forward coupling for R_26DAHtex → 1000 ∆rG' forward coupling for R_26DAHtex + simultaneous use for R_26DAHtex  (cytosol)

1136. reverse use variable for HCINNMtex (V_RU_HCINNMtex)
   1000 flux reverse coupling for R_HCINNMtex → 1000 ∆rG' reverse coupling for R_HCINNMtex + simultaneous use for R_HCINNMtex  (cytosol)

1137. transformed Gibbs energy of reaction for HCINNMtex (V_DRG_HCINNMtex)
   ∆rG' for R_HCINNMtex + ∆rG' reverse coupling for R_HCINNMtex ⇌ ∆rG' forward coupling for R_HCINNMtex  (cytosol)

1138. forward use variable for HCINNMtex (V_FU_HCINNMtex)
   1000 flux forward coupling for R_HCINNMtex → 1000 ∆rG' forward coupling for R_HCINNMtex + simultaneous use for R_HCINNMtex  (cytosol)

1139. reverse use variable for HPPPNtex (V_RU_HPPPNtex)
   1000 flux reverse coupling for R_HPPPNtex → 1000 ∆rG' reverse coupling for R_HPPPNtex + simultaneous use for R_HPPPNtex  (cytosol)

1140. transformed Gibbs energy of reaction for HPPPNtex (V_DRG_HPPPNtex)
   ∆rG' for R_HPPPNtex + ∆rG' reverse coupling for R_HPPPNtex ⇌ ∆rG' forward coupling for R_HPPPNtex  (cytosol)

1141. forward use variable for HPPPNtex (V_FU_HPPPNtex)
   1000 flux forward coupling for R_HPPPNtex → 1000 ∆rG' forward coupling for R_HPPPNtex + simultaneous use for R_HPPPNtex  (cytosol)

1142. reverse use variable for ACtex (V_RU_ACtex)
   1000 flux reverse coupling for R_ACtex → 1000 ∆rG' reverse coupling for R_ACtex + simultaneous use for R_ACtex  (cytosol)

1143. transformed Gibbs energy of reaction for ACtex (V_DRG_ACtex)
   ∆rG' for R_ACtex + ∆rG' reverse coupling for R_ACtex ⇌ ∆rG' forward coupling for R_ACtex  (cytosol)

1144. forward use variable for ACtex (V_FU_ACtex)
   1000 flux forward coupling for R_ACtex → 1000 ∆rG' forward coupling for R_ACtex + simultaneous use for R_ACtex  (cytosol)

1145. reverse use variable for ACALDtex (V_RU_ACALDtex)
   1000 flux reverse coupling for R_ACALDtex → 1000 ∆rG' reverse coupling for R_ACALDtex + simultaneous use for R_ACALDtex  (cytosol)

1146. transformed Gibbs energy of reaction for ACALDtex (V_DRG_ACALDtex)
   ∆rG' for R_ACALDtex + ∆rG' reverse coupling for R_ACALDtex ⇌ ∆rG' forward coupling for R_ACALDtex  (cytosol)

1147. forward use variable for ACALDtex (V_FU_ACALDtex)
   1000 flux forward coupling for R_ACALDtex → 1000 ∆rG' forward coupling for R_ACALDtex + simultaneous use for R_ACALDtex  (cytosol)

1148. forward use variable for CHRPL (V_FU_CHRPL)
   1000 flux forward coupling for R_CHRPL → 1000 ∆rG' forward coupling for R_CHRPL  (cytosol)

1149. transformed Gibbs energy of reaction for CHRPL (V_DRG_CHRPL)
   ∆rG' for R_CHRPL ⇌ ∆rG' forward coupling for R_CHRPL  (cytosol)

1150. forward use variable for TDPAGTA (V_FU_TDPAGTA)
   1000 flux forward coupling for R_TDPAGTA → 1000 ∆rG' forward coupling for R_TDPAGTA  (cytosol)

1151. transformed Gibbs energy of reaction for TDPAGTA (V_DRG_TDPAGTA)
   ∆rG' for R_TDPAGTA ⇌ ∆rG' forward coupling for R_TDPAGTA  (cytosol)

1152. forward use variable for UACMAMO (V_FU_UACMAMO)
   1000 flux forward coupling for R_UACMAMO → 1000 ∆rG' forward coupling for R_UACMAMO  (cytosol)

1153. transformed Gibbs energy of reaction for UACMAMO (V_DRG_UACMAMO)
   ∆rG' for R_UACMAMO ⇌ ∆rG' forward coupling for R_UACMAMO  (cytosol)

1154. reverse use variable for FBA3 (V_RU_FBA3)
   1000 flux reverse coupling for R_FBA3 → 1000 ∆rG' reverse coupling for R_FBA3 + simultaneous use for R_FBA3  (cytosol)

1155. transformed Gibbs energy of reaction for FBA3 (V_DRG_FBA3)
   ∆rG' for R_FBA3 + ∆rG' reverse coupling for R_FBA3 ⇌ ∆rG' forward coupling for R_FBA3  (cytosol)

1156. forward use variable for FBA3 (V_FU_FBA3)
   1000 flux forward coupling for R_FBA3 → 1000 ∆rG' forward coupling for R_FBA3 + simultaneous use for R_FBA3  (cytosol)

1157. forward use variable for PMPK (V_FU_PMPK)
   1000 flux forward coupling for R_PMPK → 1000 ∆rG' forward coupling for R_PMPK  (cytosol)

1158. transformed Gibbs energy of reaction for PMPK (V_DRG_PMPK)
   ∆rG' for R_PMPK ⇌ ∆rG' forward coupling for R_PMPK  (cytosol)

1159. forward use variable for LCADi (V_FU_LCADi)
   1000 flux forward coupling for R_LCADi → 1000 ∆rG' forward coupling for R_LCADi  (cytosol)

1160. transformed Gibbs energy of reaction for LCADi (V_DRG_LCADi)
   ∆rG' for R_LCADi ⇌ ∆rG' forward coupling for R_LCADi  (cytosol)

1161. reverse use variable for ACMANAtex (V_RU_ACMANAtex)
   1000 flux reverse coupling for R_ACMANAtex → 1000 ∆rG' reverse coupling for R_ACMANAtex + simultaneous use for R_ACMANAtex  (cytosol)